Limonene and pinene degradation in Pseudomonas aeruginosa
Subsystem of Pseudomonas_aeruginosa_F23197_SEED_model (liaochen1988/Source_code_for_Pseudomonas_Metabolomics_Paper), a genome-scale metabolic model of Pseudomonas aeruginosa. It holds 3 reactions and 2 genes.
The model file names no subsystems; reactions are grouped by the subsystem or pathway that their identifiers have in BiGG, VMH, KEGG or MetaCyc, so a group may be only a fragment of its pathway.

1. trans-2-Methyl-5-isopropylhexa-2,5-dienal dehydrogenase (rxn04271_c0), EC 1.2.1.-
   H2O + NAD + trans-2-Methyl-5-isopropylhexa-2,5-dienal <=> NADH + 2 H+ + trans-2-Methyl-5-isopropylhexa-2,5-dienoic acid  (cytosol_0)
   Genes: fig|287.6611.peg.1897

2. cis-2-Methyl-5-isopropylhexa-2,5-dienal dehydrogenase (rxn04270_c0), EC 1.2.1.-
   H2O + NAD + cis-2-Methyl-5-isopropylhexa-2,5-dienal <=> NADH + 2 H+ + cis-2-Methyl-5-isopropylhexa-2,5-dienoic acid  (cytosol_0)
   Genes: fig|287.6611.peg.1897

3. 3-Isopropylbut-3-enoyl-CoA thioesterase (rxn04278_c0), EC 3.1.2.-
   H2O + 3-Isopropylbut-3-enoyl-CoA <=> CoA + 2 H+ + 3-Isopropylbut-3-enoic acid  (cytosol_0)
   Genes: fig|287.6611.peg.1388